One subsystem of 382_genome (pavan-kumar-s/community_modelling), a genome-scale metabolic model of an organism or community that the file does not name: 28 reactions and 10 genes.

reaction | equation | compartment | EC | gene rule | PMID
Glycerol:NAD+ oxidoreductase | NAD + Glycerol <=> H+ + NADH + D-Glyceraldehyde | cytosol | 1.1.1.1 | NODE_1_81188_80187 or NODE_1_350807_349956 or NODE_1_3610190_3609360 or NODE_1_1691403_1692242 | -
Glycerol:NADP+ oxidoreductase | NADP + Glycerol <=> H+ + NADPH + D-Glyceraldehyde | cytosol | 1.1.1.21, 1.1.1.139 | NODE_1_350807_349956 or NODE_1_3648594_3649631 or NODE_1_3610190_3609360 or NODE_1_1691403_1692242 | -
Xylitol:NADP+ oxidoreductase | NADP + Xylitol <=> H+ + NADPH + Xylose | cytosol | 1.1.1.21, 1.1.1.139 | NODE_1_350807_349956 or NODE_1_3610184_3609336 or NODE_1_3616245_3617090 or NODE_1_1691439_1692242 | -
L-Arabitol:NAD+ 1-oxidoreductase | NAD + L-Lyxitol <=> H+ + NADH + L-Arabinose | cytosol | 1.1.1.21, 1.1.1.139 | NODE_1_350807_349956 or NODE_1_3610190_3609360 or NODE_1_1691403_1692242 | -
L-Arabitol:NADP+ 1-oxidoreductase | NADP + L-Lyxitol <=> H+ + NADPH + L-Arabinose | cytosol | 1.1.1.21, 1.1.1.139 | NODE_1_350807_349956 or NODE_1_3610190_3609360 or NODE_1_1691403_1692242 | -
D-Glucitol:NADP+ 1-oxidoreductase | NADP + Sorbitol <=> H+ + D-Glucose + NADPH | cytosol | 1.1.1.21, 1.1.1.139 | NODE_1_350807_349956 or NODE_1_3610190_3609360 or NODE_1_1691403_1692242 | -
L-arabinitol:NAD+ 4-oxidoreductase (L-xylulose-forming) | NAD + L-Lyxitol <=> H+ + NADH + L-Lyxulose | cytosol | 1.1.1.12 | NODE_1_1497289_1496531 | -
Xylitol:NADP+ 4-oxidoreductase (L-xylulose-forming) | NADP + Xylitol <=> H+ + NADPH + L-Lyxulose | cytosol | 1.1.1.10 | NODE_2_258814_259545 | -
Propane-1,2-diol:NAD+ 1-oxidoreductase | NADP + 1,2-Propanediol <=> H+ + NADPH + Lactaldehyde | cytosol | 1.1.1.21, 1.1.1.139 | NODE_1_350807_349956 or NODE_1_3648594_3649631 or NODE_1_3610190_3609360 or NODE_1_1691403_1692242 | -
Lactaldehyde:NAD+ 1-oxidoreductase | NAD + Lactaldehyde <=> H+ + NADH + 2-Oxopropanal | cytosol | 1.1.1.21, 1.1.1.139 | NODE_1_350807_349956 or NODE_1_3610190_3609360 or NODE_1_1691403_1692242 | -
(R)-Lactaldehyde:NAD+ oxidoreductase | NAD + D-Lactaldehyde <=> H+ + NADH + 2-Oxopropanal | cytosol | 1.1.1.21, 1.1.1.139 | NODE_1_350807_349956 or NODE_1_1691439_1692242 or NODE_1_3610184_3609336 or NODE_1_3616245_3617090 | -
Lactaldehyde:NAD+ 1-oxidoreductase | NAD + L-Lactaldehyde <=> H+ + NADH + 2-Oxopropanal | cytosol | 1.1.1.21, 1.1.1.139 | NODE_1_350807_349956 or NODE_1_3610190_3609360 or NODE_1_1691403_1692242 | -
Alditol:NAD+ 1-oxidoreductase | NAD + Alditol <=> H+ + NADH + Aldose | cytosol | 1.1.1.21, 1.1.1.139 | NODE_1_350807_349956 or NODE_1_3610190_3609360 or NODE_1_1691403_1692242 | -
Alditol:NADP+ 1-oxidoreductase | NADP + Alditol <=> H+ + NADPH + Aldose | cytosol | 1.1.1.21, 1.1.1.139 | NODE_1_350807_349956 or NODE_1_3610190_3609360 or NODE_1_1691403_1692242 | -
galactitol:NAD+ 1-oxidoreductase | H+ + NADH + Galactose <=> NAD + Dulcose | cytosol | 1.1.1.21, 1.1.1.139 | NODE_1_350807_349956 or NODE_1_3610190_3609360 or NODE_1_1691403_1692242 | -
galactitol:NADP+ 1-oxidoreductase | H+ + NADPH + Galactose <=> NADP + Dulcose | cytosol | 1.1.1.21, 1.1.1.139 | NODE_1_350807_349956 or NODE_1_3610190_3609360 or NODE_1_1691403_1692242 | -
galactitol:NAD+ 1-oxidoreductase | H+ + NADH + beta D-Galactose <=> NAD + Dulcose | cytosol | 1.1.1.21, 1.1.1.139 | NODE_1_350807_349956 or NODE_1_3610190_3609360 or NODE_1_1691403_1692242 | -
galactitol:NAD+ 1-oxidoreductase | H+ + NADH + alpha-D-Galactose <=> NAD + Dulcose | cytosol | 1.1.1.21, 1.1.1.139 | NODE_1_350807_349956 or NODE_1_3610190_3609360 or NODE_1_1691403_1692242 | -
galactitol:NADP+ 1-oxidoreductase | H+ + NADPH + beta D-Galactose <=> NADP + Dulcose | cytosol | 1.1.1.21, 1.1.1.139 | NODE_1_350807_349956 or NODE_1_3610190_3609360 or NODE_1_1691403_1692242 | -
galactitol:NADP+ 1-oxidoreductase | H+ + NADPH + alpha-D-Galactose <=> NADP + Dulcose | cytosol | 1.1.1.21, 1.1.1.139 | NODE_1_350807_349956 or NODE_1_3610190_3609360 or NODE_1_1691403_1692242 | -
xylitol:NADP+ oxidoreductase | NADP + Xylitol <=> H+ + NADPH + alpha-D-Xylose | cytosol | 1.1.1.21, 1.1.1.139 | NODE_1_350807_349956 or NODE_1_3610184_3609336 or NODE_1_3616245_3617090 or NODE_1_1691439_1692242 | -
xylitol:NADP+ oxidoreductase | NADP + Xylitol <=> H+ + NADPH + beta-D-Xylose | cytosol | 1.1.1.21, 1.1.1.139 | NODE_1_350807_349956 or NODE_1_3610184_3609336 or NODE_1_3616245_3617090 or NODE_1_1691439_1692242 | -
L-Arabitol:NAD+ 1-oxidoreductase | NAD + L-Lyxitol <=> H+ + NADH + beta-L-Arabinose | cytosol | 1.1.1.21, 1.1.1.139 | NODE_1_350807_349956 or NODE_1_3610190_3609360 or NODE_1_1691403_1692242 | -
L-Arabitol:NADP+ 1-oxidoreductase | NADP + L-Lyxitol <=> H+ + NADPH + beta-L-Arabinose | cytosol | 1.1.1.21, 1.1.1.139 | NODE_1_350807_349956 or NODE_1_3610190_3609360 or NODE_1_1691403_1692242 | -
L-Arabitol:NAD+ 1-oxidoreductase | NAD + L-Lyxitol <=> H+ + NADH + alpha-L-Arabinose | cytosol | 1.1.1.21, 1.1.1.139 | NODE_1_350807_349956 or NODE_1_3610190_3609360 or NODE_1_1691403_1692242 | -
L-Arabitol:NADP+ 1-oxidoreductase | NADP + L-Lyxitol <=> H+ + NADPH + alpha-L-Arabinose | cytosol | 1.1.1.21, 1.1.1.139 | NODE_1_350807_349956 or NODE_1_3610190_3609360 or NODE_1_1691403_1692242 | -
Propane-1,2-diol:NAD+ 1-oxidoreductase | NADP + (2S)-propane-1,2-diol <=> H+ + NADPH + L-Lactaldehyde | cytosol | 1.1.1.21, 1.1.1.139 | NODE_1_350807_349956 or NODE_1_3648594_3649631 or NODE_1_3610190_3609360 or NODE_1_1691403_1692242 | -
Propane-1,2-diol:NAD+ 1-oxidoreductase | NADP + (R)-1,2-Propanediol <=> H+ + NADPH + D-Lactaldehyde | cytosol | 1.1.1.21, 1.1.1.139 | NODE_1_350807_349956 or NODE_1_3610190_3609360 or NODE_1_1691403_1692242 | -

Subsystem: L-arabinose degradation II